reductive acetyl coenzyme A pathway I (homoacetogenic bacteria) in an organism or community that the file does not name
Subsystem of filtered-Reactions.tbl (DriesClose/Validation-PaRMMoSaHN), a genome-scale metabolic model of an organism or community that the file does not name. It holds 6 reactions and 6 genes.

- NADP + Formate → CO2 + NADPH in the cytosol. Formate:NADP+ oxidoreductase (EC 1.17.1.10), encoded by EGBHEG_12370 or EGBHEG_13010. KEGG R00134; MetaNetX MNXR106403.
- ATP + Formate + Tetrahydrofolate → Phosphate + ADP + 10-Formyltetrahydrofolate in the cytosol. Formate:tetrahydrofolate ligase (ADP-forming) (EC 6.3.4.3), encoded by EGBHEG_22595. KEGG R00943; MetaNetX MNXR99672.
- H2O + 5-10-Methenyltetrahydrofolate ⇌ H+ + 10-Formyltetrahydrofolate in the cytosol. 5,10-Methenyltetrahydrofolate 5-hydrolase(decyclizing) (EC 3.5.4.9), encoded by EGBHEG_22050. KEGG R01655; MetaNetX MNXR101748.
- NADP + 5-10-Methylenetetrahydrofolate ⇌ NADPH + 5-10-Methenyltetrahydrofolate in the cytosol. 5,10-methylenetetrahydrofolate:NADP+ oxidoreductase (EC 1.5.1.5), encoded by EGBHEG_22050. KEGG R01220; MetaNetX MNXR101749.
- H+ + Acetyl-CoA + H4MPT → CoA + CO + 5-Methyl-H4MPT in the cytosol. carbon monoxide dehydrogenase/acetyl-CoA synthase (CODH/ACS) (EC 1.2.7.4), encoded by EGBHEG_11615 or EGBHEG_16635. Closed in the default model.
- H2O + 2 Oxidizedferredoxin + CO ⇌ 3 H+ + CO2 + 2 Reducedferredoxin in the cytosol. carbon-monoxide,water:ferredoxin oxidoreductase (EC 1.2.7.4), encoded by EGBHEG_11615 or EGBHEG_16635. KEGG R07157; MetaNetX MNXR110856.